Parageobacillus_toebii_MAG_01_testmultiplegenomes (TheMEMOLab/SalmonMicrobialGenomeAtlas_SMGA): Lysine metabolism
Organism: Parageobacillus toebii
3 reactions and 2 genes.

reaction | equation | compartment | EC | gene rule | PMID
DAPE: diaminopimelate epimerase | LL-2,6-Diaminoheptanedioate <=> meso-2,6-Diaminoheptanedioate | cytosol | 5.1.1.7 | Parageobacillus_toebii_MAG_01__testmultiplegenomes.RAST.CDS.635 | -
DAPDC: diaminopimelate decarboxylase | meso-2,6-Diaminoheptanedioate + proton => Carbon dioxide + L-lysine | cytosol | 4.1.1.20 | Parageobacillus_toebii_MAG_01__testmultiplegenomes.RAST.CDS.1959 | -
L2A6ODs: L-2-Amino-6-oxopimelate conversion to 2,3,4,5-Tetrahydrodipicolinate (spontaneous) | L-2-Amino-6-oxopimelate => Water + proton + 2,3,4,5-Tetrahydrodipicolinate | cytosol | - | - | -